Starch and sucrose metabolism in Streptococcus pneumoniae GA13856
Subsystem of AGORA2 Streptococcus pneumoniae GA13856, a genome-scale metabolic model of Streptococcus pneumoniae GA13856, version 2.01. It holds 20 reactions and 8 genes.

reaction | equation | compartment | EC | gene rule | PMID
AMALT1: Amylomaltase (maltotriose) | Maltose + maltotriose => D-glucose + Maltotetraose | cytosol | 2.4.1.25 | SPAR34_RS12755 | -
MADGBG: beta-glucosidase (methyl-alpha-D-glucoside) | Water + alpha-Methyl-D-glucoside <=> D-glucose + methanol | cytosol | 3.2.1.21 | SPAR34_RS12225 or SPAR34_RS04360 | -
MBDGBG: beta-glucosidase | Water + beta-Methylglucoside <=> D-glucose + methanol | cytosol | 3.2.1.21 | SPAR34_RS12225 or SPAR34_RS04360 | -
AMALT2: Amylomaltase (maltotetraose) | Maltose + Maltotetraose => D-glucose + maltopentaose | cytosol | 2.4.1.25 | SPAR34_RS12755 | -
AMALT3: Amylomaltase (maltopentaose) | Maltose + maltopentaose => D-glucose + Maltohexaose | cytosol | 2.4.1.25 | SPAR34_RS12755 | -
AMALT4: Amylomaltase (maltohexaose) | Maltose + Maltohexaose => D-glucose + maltoheptaose | cytosol | 2.4.1.25 | SPAR34_RS12755 | -
MLTP3: Maltodextrin phosphorylase (maltoheptaose) | maltoheptaose + hydrogenphosphate <=> D-Glucose 1-phosphate + Maltohexaose | cytosol | 2.4.1.1 | SPAR34_RS12750 | -
MLTP1: Maltodextrin phosphorylase (maltopentaose) | maltopentaose + hydrogenphosphate <=> D-Glucose 1-phosphate + Maltotetraose | cytosol | 2.4.1.1 | SPAR34_RS12750 | -
MLTP2: Maltodextrin phosphorylase (maltohexaose) | Maltohexaose + hydrogenphosphate <=> D-Glucose 1-phosphate + maltopentaose | cytosol | 2.4.1.1 | SPAR34_RS12750 | -
AMY2e: Alpha-Amylase, Extracellular (Glygn2 -> Glygn4) | glycogen, structure 2 (glycogenin-1,6-{7[1,4-Glc], 4[1,4-Glc]}) + 8 Water => 8 D-glucose + glycogen, structure 4 (glycogenin-1,6-{2[1,4-Glc], [1,4-Glc]}) | extracellular space | - | - | -
O16G1e: Oligo-1, 6-Glucosidase (Glygn4 -> Glygn5), Extracellular | glycogen, structure 4 (glycogenin-1,6-{2[1,4-Glc], [1,4-Glc]}) + Water => D-glucose + glycogen, structure 5 (glycogenin-2[1,4-Glc]) | extracellular space | - | - | -
GAMYe: Glucoamylase, Extracellular (Glygn5 -> Malt) | glycogen, structure 5 (glycogenin-2[1,4-Glc]) + Water => Tyr-194 of apo-glycogenin protein (primer for glycogen synthesis) + Maltose | extracellular space | - | - | -
BGLA: 1,4-beta-D-Glucan glucohydrolase | cellobiose + Water => 2 D-glucose | cytosol | 3.2.1.21 | SPAR34_RS12225 or SPAR34_RS04360 | -
FFSD: beta-fructofuranosidase | Water + Sucrose 6-phosphate => D-Fructose + D-Glucose 6-phosphate | cytosol | 3.2.1.26 | - | -
GLCS1: glycogen synthase (ADPGlc) | ADP alpha-D-glucoside(2-) => ADP + Glycogen + proton | cytosol | 2.4.1.21 | SPAR34_RS08165 | -
GLCP: glycogen phosphorylase | Glycogen + hydrogenphosphate => D-Glucose 1-phosphate | cytosol | - | SPAR34_RS12750 | -
MALT: Alpha-Glucosidase | Water + Maltose => 2 D-glucose | cytosol | 3.2.1.20 | SPAR34_RS04520 | -
MALT6PH: maltose-6-phosphate hydrolase | Water + Maltose 6-phosphate => D-Glucose 6-phosphate + D-glucose | cytosol | 3.2.1.122 | - | -
MALTATr: maltose O-acetyltransferase | Acetyl-CoA + Maltose <=> Acetyl-maltose + Coenzyme A | cytosol | 2.3.1.79 | SPAR34_RS03485 | -
TRE6PH: trehalose-6-phosphate hydrolase | Water + alpha,alpha-Trehalose 6-phosphate => D-Glucose 6-phosphate + D-glucose | cytosol | 3.2.1.93 | SPAR34_RS11415 | -

Genes: SPAR34_RS12755, SPAR34_RS12225, SPAR34_RS04360, SPAR34_RS12750, SPAR34_RS08165, SPAR34_RS04520, SPAR34_RS03485, SPAR34_RS11415